Chlorocyclohexane and chlorobenzene degradation - Enterobacter sp. AN-K1
KEGG pathway enk00361
Organism: Enterobacter sp. AN-K1 (Prokaryotes > Bacteria > Enterobacteria > Enterobacter)
Genes are placed on KEGG's reference pathway by orthology. The organism may not use every step.
Class: Metabolism > Xenobiotics biodegradation and metabolism

Reactions:
2,5-Dichloro-carboxymethylenebut-2-en-4-olide => 2,5-Dichloro-4-oxohex-2-enedioate. 2,5-Dichloro-carboxymethylenebut-2-en-4-olide + H2O <=> 2,5-Dichloro-4-oxohex-2-enedioate (R06835, EC 3.1.1.45). Catalysed by carboxymethylenebutenolidase: LOC22_11855.
cis-2-Chloro-4-carboxymethylenebut-2-en-1,4-olide => 2-Chloromaleylacetate. cis-2-Chloro-4-carboxymethylenebut-2-en-1,4-olide + H2O <=> 2-Chloromaleylacetate (R05511, EC 3.1.1.45). Catalysed by carboxymethylenebutenolidase: LOC22_11855.
trans-4-Carboxymethylenebut-2-en-4-olide => 2-Maleylacetate. trans-4-Carboxymethylenebut-2-en-4-olide + H2O <=> 2-Maleylacetate (R06838, EC 3.1.1.45). Catalysed by carboxymethylenebutenolidase: LOC22_11855.
cis-4-Carboxymethylenebut-2-en-4-olide => 2-Maleylacetate. cis-4-Carboxymethylenebut-2-en-4-olide + H2O <=> 2-Maleylacetate (R03893, EC 3.1.1.45). Catalysed by carboxymethylenebutenolidase: LOC22_11855.
Protoanemonin => cis-Acetylacrylate. Protoanemonin + H2O <=> cis-Acetylacrylate (R05510, EC 3.1.1.45). Catalysed by carboxymethylenebutenolidase: LOC22_11855.
2,3,5-Trichlorodienelactone => 2,3,5-Trichloromaleylacetate. 2,3,5-Trichlorodienelactone + H2O <=> 2,3,5-Trichloromaleylacetate (R09136, EC 3.1.1.45). Catalysed by carboxymethylenebutenolidase: LOC22_11855.
